29391.22 (emmamglass/PATHGENN): Lysine biosynthesis
Organism: Gemella morbillorum
4 reactions and 5 genes.
The model file names no subsystems; reactions are grouped by the subsystem or pathway that their identifiers have in BiGG, VMH, KEGG or MetaCyc, so a group may be only a fragment of its pathway.
Identifiers like net:Neut_0907 are KEGG genes, often of other species, which seem to stand in for this genome's matching genes.

reaction | equation | compartment | EC | gene rule | PMID
rxn13914_c: UDP-N-acetylmuramoyl-L-alanyl-D-glutamyl-meso-2,6-diaminopimeloyl-D-alanyl-D-alanine synthetase | Ala-Ala + UDP-N-acetylmuramoyl-L-alanyl-D-gamma-glutamyl-meso-2-6-diaminopimelate + ATP ⇌ UDP-N-acetylmuramoyl-L-alanyl-D-glutamyl-6-carboxy-L-lysyl-D-alanyl- D-alanine + ADP + Phosphate + H+ | cytosol | 6.3.2.10, 6.3.2.15 | net:Neut_0907 or gmo:NCTC11323_00757 | -
rxn17384_c: 2-Aminoadipic Aminotransferase | L-2-Aminoadipate + 2-Oxoglutarate ⇌ 2-Oxoadipate + L-Glutamate | cytosol | 2.6.1.39 | cazo:G3A45_01270 | -
rxn01973_c: N-Succinyl-LL-2,6-diaminoheptanedioate amidohydrolase | N-Succinyl-L-2,6-diaminopimelate + H2O ⇌ Succinate + LL-2,6-Diaminopimelate | cytosol | 3.5.1.18 | gsa:FOC50_07220 | -
rxn27788_c: DAP-decarboxylase | meso-2,6-Diaminopimelate + H+ → CO2 + L-Lysine | cytosol | 4.1.1.20 | barn:D1092_01045 | -